One subsystem of AGORA2 Escherichia coli 10 0833, a genome-scale metabolic model of Escherichia coli 10 0833, version 2.01: 1139 reactions (part 1 of 5).

1. 1,5-Diaminopentane diffusion extracellular to periplasm
   1,5-Diaminopentane [extracellular space] ⇌ 1,5-Diaminopentane [periplasm]

2. Lysine/Cadaverine antiporter, periplasmatic
   1,5-Diaminopentane [cytosol] + H+ [periplasm] + L-lysine [periplasm] ⇌ 1,5-Diaminopentane [periplasm] + H+ [cytosol] + L-lysine [cytosol]

3. L-lysine reversible transport via proton symport, periplasmatic
   H+ [periplasm] + L-lysine [periplasm] ⇌ H+ [cytosol] + L-lysine [cytosol]

4. L-lysine transport out via proton antiport (cytoplasm to extracellular), periplasmatic
   H+ [periplasm] + L-lysine [cytosol] → H+ [cytosol] + L-lysine [periplasm]

5. L-lysine diffusion extracellular to periplasm
   L-lysine [extracellular space] ⇌ L-lysine [periplasm]

6. 1,5-Diaminopentane (cadaverine) export, periplasmatic
   1,5-Diaminopentane [cytosol] → 1,5-Diaminopentane [periplasm]

7. 1-hydroxy S-ibuprofen-glucuronide diffusion extracellular to periplasm
   1-hydroxy S-ibuprofen-glucuronide [extracellular space] ⇌ 1-hydroxy S-ibuprofen-glucuronide [periplasm]

8. Glucuronate transport in via proton symport (in),1-hydroxy S-ibuprofen-glucuronide, periplasmatic
   1-hydroxy S-ibuprofen-glucuronide [periplasm] + H+ [periplasm] → 1-hydroxy S-ibuprofen-glucuronide [cytosol] + H+ [cytosol]

9. beta-glucuronidase reaction product export,1-hydroxy S-ibuprofen, periplasmatic
   1-hydroxy S-ibuprofen [cytosol] → 1-hydroxy S-ibuprofen [periplasm]

10. 1-hydroxy S-ibuprofen diffusion extracellular to periplasm
   1-hydroxy S-ibuprofen [extracellular space] ⇌ 1-hydroxy S-ibuprofen [periplasm]

11. 1-OH-midazolam-glucuronide diffusion extracellular to periplasm
   1-OH-midazolam-glucuronide [extracellular space] ⇌ 1-OH-midazolam-glucuronide [periplasm]

12. Glucuronate transport in via proton symport 1-OH-midazolam-glucuronide, periplasmatic
   1-OH-midazolam-glucuronide [periplasm] + H+ [periplasm] → 1-OH-midazolam-glucuronide [cytosol] + H+ [cytosol]

13. beta-glucuronidase reaction product export 1-OH-midazolam, periplasmatic
   1-OH-midazolam [cytosol] → 1-OH-midazolam [periplasm]

14. 1-OH-midazolam diffusion extracellular to periplasm
   1-OH-midazolam [extracellular space] ⇌ 1-OH-midazolam [periplasm]

15. 2-Dehydro-3-deoxy-D-gluconate diffusion extracellular to periplasm
   2-Dehydro-3-deoxy-D-gluconate [extracellular space] ⇌ 2-Dehydro-3-deoxy-D-gluconate [periplasm]

16. 2-dehydro-3-deoxy-D-gluconate transport via proton symport, reversible, periplasmatic
   2-Dehydro-3-deoxy-D-gluconate [periplasm] + H+ [periplasm] ⇌ 2-Dehydro-3-deoxy-D-gluconate [cytosol] + H+ [cytosol]

17. 2-Demethylmenaquinone 8 diffusion extracellular to periplasm
   2-Demethylmenaquinone 8 [extracellular space] ⇌ 2-Demethylmenaquinone 8 [periplasm]

18. 2-Demethylmenaquinone 8 uptake via ABC transporter, periplasmatic
   2-Demethylmenaquinone 8 [periplasm] + ATP [cytosol] + H2O [cytosol] → 2-Demethylmenaquinone 8 [cytosol] + ADP [cytosol] + H+ [cytosol] + phosphate [cytosol]

19. 2-hydroxy-atorvastatin-acyl-glucuronide diffusion extracellular to periplasm
   2-hydroxy-atorvastatin-acyl-glucuronide [extracellular space] ⇌ 2-hydroxy-atorvastatin-acyl-glucuronide [periplasm]

20. Glucuronate transport in via proton symport 2-hydroxy-atorvastatin-acyl-glucuronide, periplasmatic
   2-hydroxy-atorvastatin-acyl-glucuronide [periplasm] + H+ [periplasm] → 2-hydroxy-atorvastatin-acyl-glucuronide [cytosol] + H+ [cytosol]

21. beta-glucuronidase reaction product export 2-hydroxy-atorvastatin-acid / ortho-hydroxy-atorvastatin acid, periplasmatic
   2-hydroxy-atorvastatin-acid / ortho-hydroxy-atorvastatin acid [cytosol] → 2-hydroxy-atorvastatin-acid / ortho-hydroxy-atorvastatin acid [periplasm]

22. 2-hydroxy-atorvastatin-acid / ortho-hydroxy-atorvastatin acid diffusion extracellular to periplasm
   2-hydroxy-atorvastatin-acid / ortho-hydroxy-atorvastatin acid [extracellular space] ⇌ 2-hydroxy-atorvastatin-acid / ortho-hydroxy-atorvastatin acid [periplasm]

23. 2-hydroxy-atorvastatin-lactone-glucuronide diffusion extracellular to periplasm
   2-hydroxy-atorvastatin-lactone-glucuronide [extracellular space] ⇌ 2-hydroxy-atorvastatin-lactone-glucuronide [periplasm]

24. Glucuronate transport in via proton symport 2-hydroxy-atorvastatin-lactone-glucuronide, periplasmatic
   2-hydroxy-atorvastatin-lactone-glucuronide [periplasm] + H+ [periplasm] → 2-hydroxy-atorvastatin-lactone-glucuronide [cytosol] + H+ [cytosol]

25. beta-glucuronidase reaction product export 2-hydroxy-atorvastatin-lactone / ortho-hydroxy-atorvastatin lactone, periplasmatic
   2-hydroxy-atorvastatin-lactone / ortho-hydroxy-atorvastatin lactone [cytosol] → 2-hydroxy-atorvastatin-lactone / ortho-hydroxy-atorvastatin lactone [periplasm]

26. 2-hydroxy-atorvastatin-lactone / ortho-hydroxy-atorvastatin lactone diffusion extracellular to periplasm
   2-hydroxy-atorvastatin-lactone / ortho-hydroxy-atorvastatin lactone [extracellular space] ⇌ 2-hydroxy-atorvastatin-lactone / ortho-hydroxy-atorvastatin lactone [periplasm]

27. 2-hydroxy S-ibuprofen-glucuronide diffusion extracellular to periplasm
   2-hydroxy S-ibuprofen-glucuronide [extracellular space] ⇌ 2-hydroxy S-ibuprofen-glucuronide [periplasm]

28. Glucuronate transport in via proton symport (in),2-hydroxy S-ibuprofen-glucuronide, periplasmatic
   2-hydroxy S-ibuprofen-glucuronide [periplasm] + H+ [periplasm] → 2-hydroxy S-ibuprofen-glucuronide [cytosol] + H+ [cytosol]

29. beta-glucuronidase reaction product export,2-hydroxy-S-ibuprofen, periplasmatic
   2-hydroxy-S-ibuprofen [cytosol] → 2-hydroxy-S-ibuprofen [periplasm]

30. 2-hydroxy-S-ibuprofen diffusion extracellular to periplasm
   2-hydroxy-S-ibuprofen [extracellular space] ⇌ 2-hydroxy-S-ibuprofen [periplasm]

31. 2-Oxobutanoate diffusion extracellular to periplasm
   2-Oxobutanoate [extracellular space] ⇌ 2-Oxobutanoate [periplasm]

32. 2-Oxobutanoate transport via proton symport, reversible, periplasmatic
   2-Oxobutanoate [periplasm] + H+ [periplasm] ⇌ 2-Oxobutanoate [cytosol] + H+ [cytosol]

33. 2-Hydroxy Carbamazepine Glucuronide diffusion extracellular to periplasm
   2-Hydroxy Carbamazepine Glucuronide [extracellular space] ⇌ 2-Hydroxy Carbamazepine Glucuronide [periplasm]

34. Glucuronate transport in via proton symport 2-Hydroxy Carbamazepine Glucuronide, periplasmatic
   2-Hydroxy Carbamazepine Glucuronide [periplasm] + H+ [periplasm] → 2-Hydroxy Carbamazepine Glucuronide [cytosol] + H+ [cytosol]

35. beta-glucuronidase reaction product export 2-Hydroxycarbamazepine, periplasmatic
   2-Hydroxycarbamazepine [cytosol] → 2-Hydroxycarbamazepine [periplasm]

36. 2-Hydroxycarbamazepine diffusion extracellular to periplasm
   2-Hydroxycarbamazepine [extracellular space] ⇌ 2-Hydroxycarbamazepine [periplasm]

37. 2-Hydroxymetronidazole Glucuronide diffusion extracellular to periplasm
   2-Hydroxymetronidazole Glucuronide [extracellular space] ⇌ 2-Hydroxymetronidazole Glucuronide [periplasm]

38. Glucuronate transport in via proton symport 2-Hydroxymetronidazole Glucuronide, periplasmatic
   2-Hydroxymetronidazole Glucuronide [periplasm] + H+ [periplasm] → 2-Hydroxymetronidazole Glucuronide [cytosol] + H+ [cytosol]

39. beta-glucuronidase reaction product export 2-Hydroxymetronidazole, periplasmatic
   2-Hydroxymetronidazole [cytosol] → 2-Hydroxymetronidazole [periplasm]

40. 2-Hydroxymetronidazole diffusion extracellular to periplasm
   2-Hydroxymetronidazole [extracellular space] ⇌ 2-Hydroxymetronidazole [periplasm]

41. L-dopa diffusion extracellular to periplasm
   L-dopa [extracellular space] ⇌ L-dopa [periplasm]

42. L-Dopa/Dopamine antiport, periplasmatic
   L-dopa [periplasm] + Dopamine [cytosol] ⇌ L-dopa [cytosol] + Dopamine [periplasm]

43. Dopamine diffusion extracellular to periplasm
   Dopamine [extracellular space] ⇌ Dopamine [periplasm]

44. 3-hydroxy S-ibuprofen-glucuronide diffusion extracellular to periplasm
   3-hydroxy S-ibuprofen-glucuronide [extracellular space] ⇌ 3-hydroxy S-ibuprofen-glucuronide [periplasm]

45. Glucuronate transport in via proton symport (in),3-hydroxy S-ibuprofen-glucuronide, periplasmatic
   3-hydroxy S-ibuprofen-glucuronide [periplasm] + H+ [periplasm] → 3-hydroxy S-ibuprofen-glucuronide [cytosol] + H+ [cytosol]

46. beta-glucuronidase reaction product export,3-hydroxy S-ibuprofen, periplasmatic
   3-hydroxy S-ibuprofen [cytosol] → 3-hydroxy S-ibuprofen [periplasm]

47. 3-hydroxy S-ibuprofen diffusion extracellular to periplasm
   3-hydroxy S-ibuprofen [extracellular space] ⇌ 3-hydroxy S-ibuprofen [periplasm]

48. beta-glucuronidase reaction product export 3-methoxy-acetaminophen, periplasmatic
   3-methoxy-acetaminophen [cytosol] → 3-methoxy-acetaminophen [periplasm]

49. 3-methoxy-acetaminophen diffusion extracellular to periplasm
   3-methoxy-acetaminophen [extracellular space] ⇌ 3-methoxy-acetaminophen [periplasm]

50. 3-Hydroxy Carbamazepine Glucuronide diffusion extracellular to periplasm
   3-Hydroxy Carbamazepine Glucuronide [extracellular space] ⇌ 3-Hydroxy Carbamazepine Glucuronide [periplasm]

51. Glucuronate transport in via proton symport 3-Hydroxy Carbamazepine Glucuronide, periplasmatic
   3-Hydroxy Carbamazepine Glucuronide [periplasm] + H+ [periplasm] → 3-Hydroxy Carbamazepine Glucuronide [cytosol] + H+ [cytosol]

52. beta-glucuronidase reaction product export 3-Hydroxycarbamazepine, periplasmatic
   3-Hydroxycarbamazepine [cytosol] → 3-Hydroxycarbamazepine [periplasm]

53. 3-Hydroxycarbamazepine diffusion extracellular to periplasm
   3-Hydroxycarbamazepine [extracellular space] ⇌ 3-Hydroxycarbamazepine [periplasm]

54. 3-Hydroxydesloratadine Glucuronide diffusion extracellular to periplasm
   3-Hydroxydesloratadine Glucuronide [extracellular space] ⇌ 3-Hydroxydesloratadine Glucuronide [periplasm]

55. Glucuronate transport in via proton symport 3-Hydroxydesloratadine Glucuronide, periplasmatic
   3-Hydroxydesloratadine Glucuronide [periplasm] + H+ [periplasm] → 3-Hydroxydesloratadine Glucuronide [cytosol] + H+ [cytosol]

56. beta-glucuronidase reaction product export 3-Hydroxydesloratadine, periplasmatic
   3-Hydroxydesloratadine [cytosol] → 3-Hydroxydesloratadine [periplasm]

57. 3-Hydroxydesloratadine diffusion extracellular to periplasm
   3-Hydroxydesloratadine [extracellular space] ⇌ 3-Hydroxydesloratadine [periplasm]

58. 3-Hydroxy N-Desethylamiodarone Glucuronide (3-Hydroxy_MDEA_Glc) (M15) diffusion extracellular to periplasm
   3-Hydroxy N-Desethylamiodarone Glucuronide (3-Hydroxy_MDEA_Glc) (M15) [extracellular space] ⇌ 3-Hydroxy N-Desethylamiodarone Glucuronide (3-Hydroxy_MDEA_Glc) (M15) [periplasm]

59. Glucuronate transport in via proton symport 3-Hydroxy N-Desethylamiodarone Glucuronide (3-Hydroxy_MDEA_Glc) (M15), periplasmatic
   3-Hydroxy N-Desethylamiodarone Glucuronide (3-Hydroxy_MDEA_Glc) (M15) [periplasm] + H+ [periplasm] → 3-Hydroxy N-Desethylamiodarone Glucuronide (3-Hydroxy_MDEA_Glc) (M15) [cytosol] + H+ [cytosol]

60. beta-glucuronidase reaction product export 3-Hydroxy N-Desethylamiodarone (3-Hydroxy_MDEA) (M8), periplasmatic
   3-Hydroxy N-Desethylamiodarone (3-Hydroxy_MDEA) (M8) [cytosol] → 3-Hydroxy N-Desethylamiodarone (3-Hydroxy_MDEA) (M8) [periplasm]

61. 3-Hydroxy N-Desethylamiodarone (3-Hydroxy_MDEA) (M8) diffusion extracellular to periplasm
   3-Hydroxy N-Desethylamiodarone (3-Hydroxy_MDEA) (M8) [extracellular space] ⇌ 3-Hydroxy N-Desethylamiodarone (3-Hydroxy_MDEA) (M8) [periplasm]

62. 3-Hydroxymorphinan O-Glucuronide diffusion extracellular to periplasm
   3-Hydroxymorphinan O-Glucuronide [extracellular space] ⇌ 3-Hydroxymorphinan O-Glucuronide [periplasm]

63. Glucuronate transport in via proton symport 3-Hydroxymorphinan O-Glucuronide, periplasmatic
   3-Hydroxymorphinan O-Glucuronide [periplasm] + H+ [periplasm] → 3-Hydroxymorphinan O-Glucuronide [cytosol] + H+ [cytosol]

64. beta-glucuronidase reaction product export 3-Hydroxymorphinan, periplasmatic
   3-Hydroxymorphinan [cytosol] → 3-Hydroxymorphinan [periplasm]

65. 3-Hydroxymorphinan diffusion extracellular to periplasm
   3-Hydroxymorphinan [extracellular space] ⇌ 3-Hydroxymorphinan [periplasm]

66. 4-Aminobutanoate diffusion extracellular to periplasm
   4-Aminobutanoate [extracellular space] ⇌ 4-Aminobutanoate [periplasm]

67. 4-aminobutyrate reversible transport in via proton symport, irreversible, periplasmatic
   4-Aminobutanoate [periplasm] + H+ [periplasm] → 4-Aminobutanoate [cytosol] + H+ [cytosol]

68. 4-aminobutyrate/glutamate antiport, periplasmatic
   4-Aminobutanoate [cytosol] + L-glutamate [periplasm] ⇌ 4-Aminobutanoate [periplasm] + L-glutamate [cytosol]

69. 4-Aminobenzoate diffusion extracellular to periplasm
   4-Aminobenzoate [extracellular space] ⇌ 4-Aminobenzoate [periplasm]

70. 4-aminobenzoic acid transport via proton symport, periplasmatic
   4-Aminobenzoate [periplasm] + H+ [periplasm] → 4-Aminobenzoate [cytosol] + H+ [cytosol]

71. 4-Dehydroxytempol 1-O-Glucuronide diffusion extracellular to periplasm
   4-Dehydroxytempol 1-O-Glucuronide [extracellular space] ⇌ 4-Dehydroxytempol 1-O-Glucuronide [periplasm]

72. Glucuronate transport in via proton symport 4-Dehydroxytempol 1-O-Glucuronide, periplasmatic
   4-Dehydroxytempol 1-O-Glucuronide [periplasm] + H+ [periplasm] → 4-Dehydroxytempol 1-O-Glucuronide [cytosol] + H+ [cytosol]

73. beta-glucuronidase reaction product export 4-Dehydroxytempol, periplasmatic
   4-Dehydroxytempol [cytosol] → 4-Dehydroxytempol [periplasm]

74. 4-Dehydroxytempol diffusion extracellular to periplasm
   4-Dehydroxytempol [extracellular space] ⇌ 4-Dehydroxytempol [periplasm]

75. 4-OH-midazolam-glucuronide diffusion extracellular to periplasm
   4-OH-midazolam-glucuronide [extracellular space] ⇌ 4-OH-midazolam-glucuronide [periplasm]

76. Glucuronate transport in via proton symport 4-OH-midazolam-glucuronide, periplasmatic
   4-OH-midazolam-glucuronide [periplasm] + H+ [periplasm] → 4-OH-midazolam-glucuronide [cytosol] + H+ [cytosol]

77. beta-glucuronidase reaction product export 4-OH-midazolam, periplasmatic
   4-OH-midazolam [cytosol] → 4-OH-midazolam [periplasm]

78. 4-OH-midazolam diffusion extracellular to periplasm
   4-OH-midazolam [extracellular space] ⇌ 4-OH-midazolam [periplasm]

79. 4-Hydroxydiclofenac Glucuronide diffusion extracellular to periplasm
   4-Hydroxydiclofenac Glucuronide [extracellular space] ⇌ 4-Hydroxydiclofenac Glucuronide [periplasm]

80. Glucuronate transport in via proton symport 4-Hydroxydiclofenac Glucuronide, periplasmatic
   4-Hydroxydiclofenac Glucuronide [periplasm] + H+ [periplasm] → 4-Hydroxydiclofenac Glucuronide [cytosol] + H+ [cytosol]

81. beta-glucuronidase reaction product export 4-Hydroxydiclofenac, periplasmatic
   4-Hydroxydiclofenac [cytosol] → 4-Hydroxydiclofenac [periplasm]

82. 4-Hydroxydiclofenac diffusion extracellular to periplasm
   4-Hydroxydiclofenac [extracellular space] ⇌ 4-Hydroxydiclofenac [periplasm]

83. 4-Hydroxybenzyl Ketoprofen Glucuronide diffusion extracellular to periplasm
   4-Hydroxybenzyl Ketoprofen Glucuronide [extracellular space] ⇌ 4-Hydroxybenzyl Ketoprofen Glucuronide [periplasm]

84. Glucuronate transport in via proton symport 4-Hydroxybenzyl Ketoprofen Glucuronide, periplasmatic
   4-Hydroxybenzyl Ketoprofen Glucuronide [periplasm] + H+ [periplasm] → 4-Hydroxybenzyl Ketoprofen Glucuronide [cytosol] + H+ [cytosol]

85. beta-glucuronidase reaction product export 4-Hydroxybenzyl Ketoprofen, periplasmatic
   4-Hydroxybenzyl Ketoprofen [cytosol] → 4-Hydroxybenzyl Ketoprofen [periplasm]

86. 4-Hydroxybenzyl Ketoprofen diffusion extracellular to periplasm
   4-Hydroxybenzyl Ketoprofen [extracellular space] ⇌ 4-Hydroxybenzyl Ketoprofen [periplasm]

87. 4-Hydroxy Levamisole Glucuronide diffusion extracellular to periplasm
   4-Hydroxy Levamisole Glucuronide [extracellular space] ⇌ 4-Hydroxy Levamisole Glucuronide [periplasm]

88. Glucuronate transport in via proton symport 4-Hydroxy Levamisole Glucuronide, periplasmatic
   4-Hydroxy Levamisole Glucuronide [periplasm] + H+ [periplasm] → 4-Hydroxy Levamisole Glucuronide [cytosol] + H+ [cytosol]

89. beta-glucuronidase reaction product export 4-Hydroxy Levamisole (M1), periplasmatic
   4-Hydroxy Levamisole (M1) [cytosol] → 4-Hydroxy Levamisole (M1) [periplasm]

90. 4-Hydroxy Levamisole (M1) diffusion extracellular to periplasm
   4-Hydroxy Levamisole (M1) [extracellular space] ⇌ 4-Hydroxy Levamisole (M1) [periplasm]

91. 4-Hydroxymethamphetamine Glucuronide diffusion extracellular to periplasm
   4-Hydroxymethamphetamine Glucuronide [extracellular space] ⇌ 4-Hydroxymethamphetamine Glucuronide [periplasm]

92. Glucuronate transport in via proton symport 4-Hydroxymethamphetamine Glucuronide, periplasmatic
   4-Hydroxymethamphetamine Glucuronide [periplasm] + H+ [periplasm] → 4-Hydroxymethamphetamine Glucuronide [cytosol] + H+ [cytosol]

93. beta-glucuronidase reaction product export 4-Hydroxymethamphetamine, periplasmatic
   4-Hydroxymethamphetamine [cytosol] → 4-Hydroxymethamphetamine [periplasm]

94. 4-Hydroxymethamphetamine diffusion extracellular to periplasm
   4-Hydroxymethamphetamine [extracellular space] ⇌ 4-Hydroxymethamphetamine [periplasm]

95. 4-Hydroxypropranolol Glucuronide diffusion extracellular to periplasm
   4-Hydroxypropranolol Glucuronide [extracellular space] ⇌ 4-Hydroxypropranolol Glucuronide [periplasm]

96. Glucuronate transport in via proton symport 4-Hydroxypropranolol Glucuronide, periplasmatic
   4-Hydroxypropranolol Glucuronide [periplasm] + H+ [periplasm] → 4-Hydroxypropranolol Glucuronide [cytosol] + H+ [cytosol]

97. beta-glucuronidase reaction product export 4-Hydroxypropanolol, periplasmatic
   4-Hydroxypropanolol [cytosol] → 4-Hydroxypropanolol [periplasm]

98. 4-Hydroxypropanolol diffusion extracellular to periplasm
   4-Hydroxypropanolol [extracellular space] ⇌ 4-Hydroxypropanolol [periplasm]

99. 4-Hydroxy Triazolam Glucuronide diffusion extracellular to periplasm
   4-Hydroxy Triazolam Glucuronide [extracellular space] ⇌ 4-Hydroxy Triazolam Glucuronide [periplasm]

100. Glucuronate transport in via proton symport 4-Hydroxy Triazolam Glucuronide, periplasmatic
   4-Hydroxy Triazolam Glucuronide [periplasm] + H+ [periplasm] → 4-Hydroxy Triazolam Glucuronide [cytosol] + H+ [cytosol]

101. beta-glucuronidase reaction product export 4-Hydroxytriazolam, periplasmatic
   4-Hydroxytriazolam [cytosol] → 4-Hydroxytriazolam [periplasm]

102. 4-Hydroxytriazolam diffusion extracellular to periplasm
   4-Hydroxytriazolam [extracellular space] ⇌ 4-Hydroxytriazolam [periplasm]

103. 4-Hydroxyvoriconazole Glucuronide diffusion extracellular to periplasm
   4-Hydroxyvoriconazole Glucuronide [extracellular space] ⇌ 4-Hydroxyvoriconazole Glucuronide [periplasm]

104. Glucuronate transport in via proton symport 4-Hydroxyvoriconazole Glucuronide, periplasmatic
   4-Hydroxyvoriconazole Glucuronide [periplasm] + H+ [periplasm] → 4-Hydroxyvoriconazole Glucuronide [cytosol] + H+ [cytosol]

105. beta-glucuronidase reaction product export 4-Hydroxyvoriconazole, periplasmatic
   4-Hydroxyvoriconazole [cytosol] → 4-Hydroxyvoriconazole [periplasm]

106. 4-Hydroxyvoriconazole diffusion extracellular to periplasm
   4-Hydroxyvoriconazole [extracellular space] ⇌ 4-Hydroxyvoriconazole [periplasm]

107. 5-aminosalicylic acid (Mesalamine) diffusion extracellular to periplasm
   5-Aminosalicylic Acid (Mesalamine) [extracellular space] ⇌ 5-Aminosalicylic Acid (Mesalamine) [periplasm]

108. 5-aminosalicylic acid permease, periplasmatic
   5-Aminosalicylic Acid (Mesalamine) [periplasm] ⇌ 5-Aminosalicylic Acid (Mesalamine) [cytosol]

109. 5-Fluorouracil diffusion extracellular to periplasm
   5-Fluorouracil [extracellular space] ⇌ 5-Fluorouracil [periplasm]

110. 5-Fluorouracil transport via Faciliated Diffusion, periplasmatic
   5-Fluorouracil [periplasm] ⇌ 5-Fluorouracil [cytosol]

111. 5-Methyltetrahydrofolate diffusion extracellular to periplasm
   5-Methyltetrahydrofolate [extracellular space] ⇌ 5-Methyltetrahydrofolate [periplasm]

112. 5-hydroxy-fluvastatin-glucuronide diffusion extracellular to periplasm
   5-hydroxy-fluvastatin-glucuronide [extracellular space] ⇌ 5-hydroxy-fluvastatin-glucuronide [periplasm]

113. Glucuronate transport in via proton symport 5-hydroxy-fluvastatin-glucuronide, periplasmatic
   5-hydroxy-fluvastatin-glucuronide [periplasm] + H+ [periplasm] → 5-hydroxy-fluvastatin-glucuronide [cytosol] + H+ [cytosol]

114. beta-glucuronidase reaction product export 5-hydroxy-fluvastatin, periplasmatic
   5-hydroxy-fluvastatin [cytosol] → 5-hydroxy-fluvastatin [periplasm]

115. 5-hydroxy-fluvastatin diffusion extracellular to periplasm
   5-hydroxy-fluvastatin [extracellular space] ⇌ 5-hydroxy-fluvastatin [periplasm]

116. 5-Hydroxy-Sulfapyridine-O-Glucuronide diffusion extracellular to periplasm
   5-Hydroxy-Sulfapyridine-O-Glucuronide [extracellular space] ⇌ 5-Hydroxy-Sulfapyridine-O-Glucuronide [periplasm]

117. Glucuronate transport in via proton symport 5-Hydroxy-Sulfapyridine-O-Glucuronide, periplasmatic
   5-Hydroxy-Sulfapyridine-O-Glucuronide [periplasm] + H+ [periplasm] → 5-Hydroxy-Sulfapyridine-O-Glucuronide [cytosol] + H+ [cytosol]

118. beta-glucuronidase reaction product export 5-Hydroxy-Sulfapyridine, periplasmatic
   5-Hydroxy-Sulfapyridine [cytosol] → 5-Hydroxy-Sulfapyridine [periplasm]

119. 5-Hydroxy-Sulfapyridine diffusion extracellular to periplasm
   5-Hydroxy-Sulfapyridine [extracellular space] ⇌ 5-Hydroxy-Sulfapyridine [periplasm]

120. 6-beta-OH-gliclazide-glucuronide diffusion extracellular to periplasm
   6-beta-OH-gliclazide-glucuronide [extracellular space] ⇌ 6-beta-OH-gliclazide-glucuronide [periplasm]

121. Glucuronate transport in via proton symport 6-beta-OH-gliclazide-glucuronide, periplasmatic
   6-beta-OH-gliclazide-glucuronide [periplasm] + H+ [periplasm] → 6-beta-OH-gliclazide-glucuronide [cytosol] + H+ [cytosol]

122. beta-glucuronidase reaction product export 6-beta-OH-gliclazide, periplasmatic
   6-beta-OH-gliclazide [cytosol] → 6-beta-OH-gliclazide [periplasm]

123. 6-beta-OH-gliclazide diffusion extracellular to periplasm
   6-beta-OH-gliclazide [extracellular space] ⇌ 6-beta-OH-gliclazide [periplasm]

124. 6-hydroxy-fluvastatin-glucuronide diffusion extracellular to periplasm
   6-hydroxy-fluvastatin-glucuronide [extracellular space] ⇌ 6-hydroxy-fluvastatin-glucuronide [periplasm]

125. Glucuronate transport in via proton symport 6-hydroxy-fluvastatin-glucuronide, periplasmatic
   6-hydroxy-fluvastatin-glucuronide [periplasm] + H+ [periplasm] → 6-hydroxy-fluvastatin-glucuronide [cytosol] + H+ [cytosol]

126. beta-glucuronidase reaction product export 6-hydroxy-fluvastatin, periplasmatic
   6-hydroxy-fluvastatin [cytosol] → 6-hydroxy-fluvastatin [periplasm]

127. 6-hydroxy-fluvastatin diffusion extracellular to periplasm
   6-hydroxy-fluvastatin [extracellular space] ⇌ 6-hydroxy-fluvastatin [periplasm]

128. 7-Aminoclonazepam diffusion extracellular to periplasm
   7-Aminoclonazepam [extracellular space] ⇌ 7-Aminoclonazepam [periplasm]

129. 7-beta-OH-gliclazide-glucuronide diffusion extracellular to periplasm
   7-beta-OH-gliclazide-glucuronide [extracellular space] ⇌ 7-beta-OH-gliclazide-glucuronide [periplasm]

130. Glucuronate transport in via proton symport (in),7-beta-OH-gliclazide-glucuronide, periplasmatic
   7-beta-OH-gliclazide-glucuronide [periplasm] + H+ [periplasm] → 7-beta-OH-gliclazide-glucuronide [cytosol] + H+ [cytosol]

131. beta-glucuronidase reaction product export,7-beta-OH-gliclazide, periplasmatic
   7-beta-OH-gliclazide [cytosol] → 7-beta-OH-gliclazide [periplasm]

132. 7-beta-OH-gliclazide diffusion extracellular to periplasm
   7-beta-OH-gliclazide [extracellular space] ⇌ 7-beta-OH-gliclazide [periplasm]

133. 7-Dehydrochenodeoxycholate diffusion extracellular to periplasm
   7-Dehydrochenodeoxycholate [extracellular space] ⇌ 7-Dehydrochenodeoxycholate [periplasm]

134. 3alpha,12alpha-Dihydroxy-7-oxo-5beta-cholanate diffusion extracellular to periplasm
   3alpha,12alpha-Dihydroxy-7-oxo-5beta-cholanate [extracellular space] ⇌ 3alpha,12alpha-Dihydroxy-7-oxo-5beta-cholanate [periplasm]

135. Bile acid transport, 7-Dehydrocholate, periplasmatic
   3alpha,12alpha-Dihydroxy-7-oxo-5beta-cholanate [periplasm] + H+ [periplasm] ⇌ 3alpha,12alpha-Dihydroxy-7-oxo-5beta-cholanate [cytosol] + H+ [cytosol]

136. 7-hydroxy-Efavirenz Glucuronide diffusion extracellular to periplasm
   7-hydroxy-Efavirenz Glucuronide [extracellular space] ⇌ 7-hydroxy-Efavirenz Glucuronide [periplasm]

137. Glucuronate transport in via proton symport 7-hydroxy-Efavirenz Glucuronide, periplasmatic
   7-hydroxy-Efavirenz Glucuronide [periplasm] + H+ [periplasm] → 7-hydroxy-Efavirenz Glucuronide [cytosol] + H+ [cytosol]

138. beta-glucuronidase reaction product export 7-hydroxy-Efavirenz, periplasmatic
   7-hydroxy-Efavirenz [cytosol] → 7-hydroxy-Efavirenz [periplasm]

139. 7-hydroxy-Efavirenz diffusion extracellular to periplasm
   7-hydroxy-Efavirenz [extracellular space] ⇌ 7-hydroxy-Efavirenz [periplasm]

140. 8,14-Dihydroxyefavirenz Glucuronide diffusion extracellular to periplasm
   8,14-Dihydroxyefavirenz Glucuronide [extracellular space] ⇌ 8,14-Dihydroxyefavirenz Glucuronide [periplasm]

141. Glucuronate transport in via proton symport 8 14-Dihydroxyefavirenz Glucuronide, periplasmatic
   8,14-Dihydroxyefavirenz Glucuronide [periplasm] + H+ [periplasm] → 8,14-Dihydroxyefavirenz Glucuronide [cytosol] + H+ [cytosol]

142. beta-glucuronidase reaction product export 8 14-Dihydroxyefavirenz, periplasmatic
   8,14-Dihydroxyefavirenz [cytosol] → 8,14-Dihydroxyefavirenz [periplasm]

143. 8,14-Dihydroxyefavirenz diffusion extracellular to periplasm
   8,14-Dihydroxyefavirenz [extracellular space] ⇌ 8,14-Dihydroxyefavirenz [periplasm]

144. 8-hydroxy-Efavirenz Glucuronide diffusion extracellular to periplasm
   8-hydroxy-Efavirenz Glucuronide [extracellular space] ⇌ 8-hydroxy-Efavirenz Glucuronide [periplasm]

145. Glucuronate transport in via proton symport 8-hydroxy-Efavirenz Glucuronide, periplasmatic
   8-hydroxy-Efavirenz Glucuronide [periplasm] + H+ [periplasm] → 8-hydroxy-Efavirenz Glucuronide [cytosol] + H+ [cytosol]

146. beta-glucuronidase reaction product export 8-hydroxy-Efavirenz, periplasmatic
   8-hydroxy-Efavirenz [cytosol] → 8-hydroxy-Efavirenz [periplasm]

147. 8-hydroxy-Efavirenz diffusion extracellular to periplasm
   8-hydroxy-Efavirenz [extracellular space] ⇌ 8-hydroxy-Efavirenz [periplasm]

148. N-Acetyl-5-Aminosalicylic Acid permease, periplasmatic
   N-Acetyl-5-Aminosalicylic Acid [cytosol] ⇌ N-Acetyl-5-Aminosalicylic Acid [periplasm]

149. N-Acetyl-5-Aminosalicylic Acid diffusion extracellular to periplasm
   N-Acetyl-5-Aminosalicylic Acid [extracellular space] ⇌ N-Acetyl-5-Aminosalicylic Acid [periplasm]

150. acetaldehyde diffusion extracellular to periplasm
   Acetaldehyde [extracellular space] ⇌ Acetaldehyde [periplasm]

151. Acetaldehyde Reversible Transport, periplasmatic
   Acetaldehyde [periplasm] ⇌ Acetaldehyde [cytosol]

152. N-acetyl-D-glucosamine diffusion extracellular to periplasm
   N-acetyl-D-glucosamine [extracellular space] ⇌ N-acetyl-D-glucosamine [periplasm]

153. N-Acetyl-D-glucosamine transport via PEP:Pyr PTS, periplasmatic
   N-acetyl-D-glucosamine [periplasm] + Phosphoenolpyruvate [cytosol] → N-acetyl-D-glucosamine 6-phosphate(2-) [cytosol] + Pyruvate [cytosol]

154. N-Acetylisoniazid permease, periplasmatic
   N-Acetylisoniazid [cytosol] ⇌ N-Acetylisoniazid [periplasm]

155. N-Acetylisoniazid diffusion extracellular to periplasm
   N-Acetylisoniazid [extracellular space] ⇌ N-Acetylisoniazid [periplasm]

156. Acetaminophen glucuronide diffusion extracellular to periplasm
   Acetaminophen glucuronide [extracellular space] ⇌ Acetaminophen glucuronide [periplasm]

157. Glucuronate transport in via proton symport Acetaminophen glucuronide, periplasmatic
   Acetaminophen glucuronide [periplasm] + H+ [periplasm] → Acetaminophen glucuronide [cytosol] + H+ [cytosol]

158. Acetaminophen Glucuronide diffusion extracellular to periplasm
   Acetaminophen Glucuronide [extracellular space] ⇌ Acetaminophen Glucuronide [periplasm]

159. Glucuronate transport in via proton symport Acetaminophen Glucuronide, periplasmatic
   Acetaminophen Glucuronide [periplasm] + H+ [periplasm] → Acetaminophen Glucuronide [cytosol] + H+ [cytosol]

160. beta-glucuronidase reaction product export Acetaminophen, periplasmatic
   acetaminophen/ paracetamol [cytosol] → acetaminophen/ paracetamol [periplasm]

161. acetaminophen/ paracetamol diffusion extracellular to periplasm
   acetaminophen/ paracetamol [extracellular space] ⇌ acetaminophen/ paracetamol [periplasm]

162. Acetyl 4-Aminobenzoylglycine Glucuronide diffusion extracellular to periplasm
   Acetyl 4-Aminobenzoylglycine Glucuronide [extracellular space] ⇌ Acetyl 4-Aminobenzoylglycine Glucuronide [periplasm]

163. Glucuronate transport in via proton symport Acetyl 4-Aminobenzoylglycine Glucuronide, periplasmatic
   Acetyl 4-Aminobenzoylglycine Glucuronide [periplasm] + H+ [periplasm] → Acetyl 4-Aminobenzoylglycine Glucuronide [cytosol] + H+ [cytosol]

164. beta-glucuronidase reaction product export Acetyl 4-Aminobenzoylglycine, periplasmatic
   Acetyl 4-Aminobenzoylglycine [cytosol] → Acetyl 4-Aminobenzoylglycine [periplasm]

165. Acetyl 4-Aminobenzoylglycine diffusion extracellular to periplasm
   Acetyl 4-Aminobenzoylglycine [extracellular space] ⇌ Acetyl 4-Aminobenzoylglycine [periplasm]

166. acetate diffusion extracellular to periplasm
   Acetate [extracellular space] ⇌ Acetate [periplasm]

167. acetate transporter, periplasmatic
   Acetate [periplasm] ⇌ Acetate [cytosol]

168. Adenosine diffusion extracellular to periplasm
   Adenosine [extracellular space] ⇌ Adenosine [periplasm]

169. Adenosine Transport Cnt3, periplasmatic
   Adenosine [periplasm] + H+ [periplasm] ⇌ Adenosine [cytosol] + H+ [cytosol]

170. Adenosylcobalamin diffusion extracellular to periplasm
   Adenosylcobalamin [extracellular space] ⇌ Adenosylcobalamin [periplasm]

171. Adenosylcobalamin transport via ABC system, periplasmatic
   Adenosylcobalamin [periplasm] + ATP [cytosol] + H2O [cytosol] → Adenosylcobalamin [cytosol] + ADP [cytosol] + H+ [cytosol] + phosphate [cytosol]

172. Release of B12 by SIMPle Diffusion, periplasmatic
   Adenosylcobalamin [cytosol] → Adenosylcobalamin [periplasm]

173. 2-Oxoglutarate diffusion extracellular to periplasm
   2-Oxoglutarate [extracellular space] ⇌ 2-Oxoglutarate [periplasm]

174. 2-oxoglutarate reversible transport via symport, periplasmatic
   2-Oxoglutarate [periplasm] + H+ [periplasm] ⇌ 2-Oxoglutarate [cytosol] + H+ [cytosol]

175. L-alanyl-L-aspartate diffusion extracellular to periplasm
   L-alanyl-L-aspartate [extracellular space] ⇌ L-alanyl-L-aspartate [periplasm]

176. L-alanyl-L-aspartate transport via ABC system, periplasmatic
   L-alanyl-L-aspartate [periplasm] + ATP [cytosol] + H2O [cytosol] → ADP [cytosol] + L-alanyl-L-aspartate [cytosol] + H+ [cytosol] + phosphate [cytosol]

177. L-alanyl-L-glutamine diffusion extracellular to periplasm
   L-alanyl-L-glutamine [extracellular space] ⇌ L-alanyl-L-glutamine [periplasm]

178. L-alanyl-L-glutamine transport via ABC system, periplasmatic
   L-alanyl-L-glutamine [periplasm] + ATP [cytosol] + H2O [cytosol] → ADP [cytosol] + L-alanyl-L-glutamine [cytosol] + H+ [cytosol] + phosphate [cytosol]

179. L-alanyl-L-glutamate diffusion extracellular to periplasm
   L-alanyl-L-glutamate [extracellular space] ⇌ L-alanyl-L-glutamate [periplasm]

180. L-alanyl-L-glutamate transport via ABC system, periplasmatic
   L-alanyl-L-glutamate [periplasm] + ATP [cytosol] + H2O [cytosol] → ADP [cytosol] + L-alanyl-L-glutamate [cytosol] + H+ [cytosol] + phosphate [cytosol]

181. L-alanylglycine diffusion extracellular to periplasm
   L-alanylglycine [extracellular space] ⇌ L-alanylglycine [periplasm]

182. L-alanylglycine transport via ABC system, periplasmatic
   L-alanylglycine [periplasm] + ATP [cytosol] + H2O [cytosol] → ADP [cytosol] + L-alanylglycine [cytosol] + H+ [cytosol] + phosphate [cytosol]

183. L-alanyl-L-histidine diffusion extracellular to periplasm
   L-alanyl-L-histidine [extracellular space] ⇌ L-alanyl-L-histidine [periplasm]

184. L-alanyl-L-histidine transport via ABC system, periplasmatic
   L-alanyl-L-histidine [periplasm] + ATP [cytosol] + H2O [cytosol] → ADP [cytosol] + L-alanyl-L-histidine [cytosol] + H+ [cytosol] + phosphate [cytosol]

185. L-alanyl-L-leucine diffusion extracellular to periplasm
   L-alanyl-L-leucine [extracellular space] ⇌ L-alanyl-L-leucine [periplasm]

186. L-alanyl-L-leucine transport via ABC system, periplasmatic
   L-alanyl-L-leucine [periplasm] + ATP [cytosol] + H2O [cytosol] → ADP [cytosol] + L-alanyl-L-leucine [cytosol] + H+ [cytosol] + phosphate [cytosol]

187. L-alanyl-L-threonine diffusion extracellular to periplasm
   L-alanyl-L-threonine [extracellular space] ⇌ L-alanyl-L-threonine [periplasm]

188. L-alanyl-L-threonine transport via ABC system, periplasmatic
   L-alanyl-L-threonine [periplasm] + ATP [cytosol] + H2O [cytosol] → ADP [cytosol] + L-alanyl-L-threonine [cytosol] + H+ [cytosol] + phosphate [cytosol]

189. D-alanine diffusion extracellular to periplasm
   D-alanine [extracellular space] ⇌ D-alanine [periplasm]

190. D-Alanine Transport via Proton Symport, periplasmatic
   D-alanine [periplasm] + H+ [periplasm] ⇌ D-alanine [cytosol] + H+ [cytosol]

191. L-alanine diffusion extracellular to periplasm
   L-alanine [extracellular space] ⇌ L-alanine [periplasm]

192. Transport of Alanine via Pat4, periplasmatic
   L-alanine [periplasm] ⇌ L-alanine [cytosol]

193. L-alanine transport in via proton symport, periplasmatic
   L-alanine [periplasm] + H+ [periplasm] → L-alanine [cytosol] + H+ [cytosol]

194. Allantoin diffusion extracellular to periplasm
   Allantoin [extracellular space] ⇌ Allantoin [periplasm]

195. Allatoin transport in via proton symport, periplasmatic
   Allantoin [periplasm] + H+ [periplasm] ⇌ Allantoin [cytosol] + H+ [cytosol]

196. 4-Hydroxyalprazolam Glucuronide diffusion extracellular to periplasm
   4-Hydroxyalprazolam Glucuronide [extracellular space] ⇌ 4-Hydroxyalprazolam Glucuronide [periplasm]

197. Glucuronate transport in via proton symport 4-Hydroxyalprazolam Glucuronide, periplasmatic
   4-Hydroxyalprazolam Glucuronide [periplasm] + H+ [periplasm] → 4-Hydroxyalprazolam Glucuronide [cytosol] + H+ [cytosol]

198. beta-glucuronidase reaction product export 4-Hydroxyalprazolam, periplasmatic
   4-Hydroxyalprazolam [cytosol] → 4-Hydroxyalprazolam [periplasm]

199. 4-Hydroxyalprazolam diffusion extracellular to periplasm
   4-Hydroxyalprazolam [extracellular space] ⇌ 4-Hydroxyalprazolam [periplasm]

200. Alpha-Hydroxyalprazolam Glucuronide diffusion extracellular to periplasm
   Alpha-Hydroxyalprazolam Glucuronide [extracellular space] ⇌ Alpha-Hydroxyalprazolam Glucuronide [periplasm]

201. Glucuronate transport in via proton symport Alpha-Hydroxyalprazolam Glucuronide, periplasmatic
   Alpha-Hydroxyalprazolam Glucuronide [periplasm] + H+ [periplasm] → Alpha-Hydroxyalprazolam Glucuronide [cytosol] + H+ [cytosol]

202. beta-glucuronidase reaction product export Alpha-Hydroxyalprazolam, periplasmatic
   Alpha-Hydroxyalprazolam [cytosol] → Alpha-Hydroxyalprazolam [periplasm]

203. Alpha-Hydroxyalprazolam diffusion extracellular to periplasm
   Alpha-Hydroxyalprazolam [extracellular space] ⇌ Alpha-Hydroxyalprazolam [periplasm]

204. Desmethylalfentanil Glucuronide (AM14 Glucuronide) diffusion extracellular to periplasm
   Desmethylalfentanil Glucuronide (AM14 Glucuronide) [extracellular space] ⇌ Desmethylalfentanil Glucuronide (AM14 Glucuronide) [periplasm]

205. Glucuronate transport in via proton symport Desmethylalfentanil Glucuronide (AM14 Glucuronide), periplasmatic
   Desmethylalfentanil Glucuronide (AM14 Glucuronide) [periplasm] + H+ [periplasm] → Desmethylalfentanil Glucuronide (AM14 Glucuronide) [cytosol] + H+ [cytosol]

206. beta-glucuronidase reaction product export Desmethylalfentanil (AM14), periplasmatic
   Desmethylalfentanil (AM14) [cytosol] → Desmethylalfentanil (AM14) [periplasm]

207. Desmethylalfentanil (AM14) diffusion extracellular to periplasm
   Desmethylalfentanil (AM14) [extracellular space] ⇌ Desmethylalfentanil (AM14) [periplasm]

208. beta-glucuronidase reaction product export AM1c (cyclosporine), periplasmatic
   AM1c (cyclosporine) [cytosol] → AM1c (cyclosporine) [periplasm]

209. AM1c (cyclosporine) diffusion extracellular to periplasm
   AM1c (cyclosporine) [extracellular space] ⇌ AM1c (cyclosporine) [periplasm]

210. AM1c-glucuronide (cyclosporine) diffusion extracellular to periplasm
   AM1c-glucuronide (cyclosporine) [extracellular space] ⇌ AM1c-glucuronide (cyclosporine) [periplasm]

211. Glucuronate transport in via proton symport AM1c-glucuronide (cyclosporine), periplasmatic
   AM1c-glucuronide (cyclosporine) [periplasm] + H+ [periplasm] → AM1c-glucuronide (cyclosporine) [cytosol] + H+ [cytosol]

Subsystem: Transport, periplasmatic